Cardiolipin Biosynthesis CL(16:0/22:6(4Z,7Z,10Z,13Z,16Z,19Z)/18:1(9Z)/16:0) (SMP0077660, PW078676)

Organism: Bos taurus
Category: Metabolic

Summary
Cardiolipin (CL) is an important component of the inner mitochondrial membrane where it constitutes about 20% of the total lipid composition. It is essential for the optimal function of numerous enzymes that are involved in mitochondrial energy metabolism. (Wikipedia) Cardiolipin biosynthesis occurs mainly in the mitochondria, but there also exists an alternative synthesis route for CDP-diacylglycerol that takes place in the endoplasmic reticulum. This second route may supplement this pathway. All membrane-localized enzymes are coloured dark green in the image. First, dihydroxyacetone phosphate (or glycerone phosphate) from glycolysis is used by the cytosolic enzyme glycerol-3-phosphate dehydrogenase [NAD(+)] to synthesize sn-glycerol 3-phosphate. Second, the mitochondrial outer membrane enzyme glycerol-3-phosphate acyltransferase esterifies an acyl-group to the sn-1 position of sn-glycerol 3-phosphate to form 1-acyl-sn-glycerol 3-phosphate (lysophosphatidic acid or LPA). Third, the enzyme 1-acyl-sn-glycerol-3-phosphate acyltransferase converts LPA into phosphatidic acid (PA or 1,2-diacyl-sn-glycerol 3-phosphate) by esterifying an acyl-group to the sn-2 position of the glycerol backbone. PA is then transferred to the inner mitochondrial membrane to continue cardiolipin synthesis. Fourth, magnesium-dependent phosphatidate cytidylyltransferase catalyzes the conversion of PA into CDP-diacylglycerol. Fifth, CDP-diacylglycerol--glycerol-3-phosphate 3-phosphatidyltransferase synthesizes phosphatidylglycerophosphate (PGP). Sixth, phosphatidylglycerophosphatase and protein-tyrosine phosphatase dephosphorylates PGP to form phosphatidylglycerol (PG). Last, cardiolipin synthase catalyzes the synthesis of cardiolipin by transferring a phosphatidyl group from a second CDP-diacylglycerol to PG. It requires a divalent metal cation cofactor.

Reactions and transport
1. NADH + Dihydroxyacetone phosphate + Hydrogen Ion => NAD + Glycerol 3-phosphate; enzyme: Glycerol-3-phosphate dehydrogenase [NAD(+)], cytoplasmic (GPD1)
2. Palmityl-CoA + Glycerol 3-phosphate => Coenzyme A + LPA(16:0/0:0); enzyme: Dihydroxyacetone phosphate acyltransferase (GNPAT)
3. Docosahexaenoyl-CoA + LPA(16:0/0:0) => Coenzyme A + PA(16:0/22:6(4Z,7Z,10Z,13Z,16Z,19Z)); enzyme: 1-acyl-sn-glycerol-3-phosphate acyltransferase delta (AGPAT4)
4. Transport: PA(16:0/22:6(4Z,7Z,10Z,13Z,16Z,19Z)) [Mitochondrial Outer Membrane] => PA(16:0/22:6(4Z,7Z,10Z,13Z,16Z,19Z)) [Mitochondrial Inner Membrane]
5. Cytidine triphosphate + PA(16:0/22:6(4Z,7Z,10Z,13Z,16Z,19Z)) => CDP-DG(16:0/22:6(4Z,7Z,10Z,13Z,16Z,19Z)) + Pyrophosphate; enzyme: Phosphatidate cytidylyltransferase 2 (CDS2); EC 2.7.7.41
6. CDP-DG(16:0/22:6(4Z,7Z,10Z,13Z,16Z,19Z)) + Glycerol 3-phosphate => Cytidine monophosphate + PGP(16:0/22:6(4Z,7Z,10Z,13Z,16Z,19Z)); enzyme: CDP-diacylglycerol--glycerol-3-phosphate 3-phosphatidyltransferase, mitochondrial (PGS1); EC 2.7.8.5
7. Water + PGP(16:0/22:6(4Z,7Z,10Z,13Z,16Z,19Z)) => PG(16:0/22:6(4Z,7Z,10Z,13Z,16Z,19Z)) + Phosphate; enzyme: Protein tyrosine phosphatase, mitochondrial 1 (PTPMT1)
8. CDP-DG(18:1(9Z)/16:0) + PG(16:0/22:6(4Z,7Z,10Z,13Z,16Z,19Z)) => Cytidine monophosphate + CL(16:0/22:6(4Z,7Z,10Z,13Z,16Z,19Z)/18:1(9Z)/16:0); enzyme: CRLS1 protein (CRLS1)

Linked pathways
Glycolysis via Dihydroxyacetone phosphate

Proteins
Glycerol-3-phosphate dehydrogenase [NAD(+)], cytoplasmic (GPD1, Q5EA88); Phosphatidate cytidylyltransferase 2 (CDS2, A0JNC1); Dihydroxyacetone phosphate acyltransferase (GNPAT, A4IF87); CDP-diacylglycerol--glycerol-3-phosphate 3-phosphatidyltransferase, mitochondrial (PGS1, Q2KJ28); CRLS1 protein (CRLS1, A5PJS7); Protein tyrosine phosphatase, mitochondrial 1 (PTPMT1, Q2NKZ7); 1-acyl-sn-glycerol-3-phosphate acyltransferase delta (AGPAT4, Q5E9R2)

Metabolites
CDP-DG(16:0/22:6(4Z,7Z,10Z,13Z,16Z,19Z)); CDP-DG(18:1(9Z)/16:0); CL(16:0/22:6(4Z,7Z,10Z,13Z,16Z,19Z)/18:1(9Z)/16:0); Coenzyme A; Cytidine monophosphate; Cytidine triphosphate; Dihydroxyacetone phosphate; Docosahexaenoyl-CoA; Glycerol 3-phosphate; Hydrogen Ion; LPA(16:0/0:0); NAD; NADH; PA(16:0/22:6(4Z,7Z,10Z,13Z,16Z,19Z)); PG(16:0/22:6(4Z,7Z,10Z,13Z,16Z,19Z)); PGP(16:0/22:6(4Z,7Z,10Z,13Z,16Z,19Z)); Palmityl-CoA; Phosphate; Pyrophosphate; Water